A KEGG organism pathway
Organism: Rhodococcus sp. WB9 (Prokaryotes > Bacteria > Actinomycetota > Rhodococcus)
Genes are placed on KEGG's reference pathway by orthology. The organism may not use every step.

[Reactions]
L-Methionine => S-Adenosyl-L-methionine. Orthophosphate + Diphosphate + S-Adenosyl-L-methionine <=> ATP + L-Methionine + H2O (R00177, EC 2.5.1.6). Catalysed by S-adenosylmethionine synthetase: FND50_17890.
cis-beta-D-Glucosyl-2-hydroxycinnamate => cis-2-Hydroxycinnamate. cis-beta-D-Glucosyl-2-hydroxycinnamate + H2O <=> cis-2-Hydroxycinnamate + D-Glucose (R04998, EC 3.2.1.21). Catalysed by beta-glucosidase: FND50_23145.
3-Dehydroshikimate => 3,5-Dehydroshikimate. 3-Dehydroshikimate + NADP+ <=> 3,5-Dehydroshikimate + NADPH + H+ (R12885, EC 1.1.1.25). Catalysed by shikimate dehydrogenase: FND50_26150.

This pathway is Biosynthesis of various plant secondary metabolites - Rhodococcus sp. WB9.
KEGG pathway rhwb00999
Class: Metabolism > Biosynthesis of other secondary metabolites
